Cardiolipin Biosynthesis CL(20:3(11Z,14Z,17Z)/18:4(6Z,9Z,12Z,15Z)/22:5(7Z,10Z,13Z,16Z,19Z)/16:0) (SMP0244234)

Organism: Homo sapiens
Category: Metabolite Pathway / Metabolic

Summary
Cardiolipin (CL) is an important component of the inner mitochondrial membrane where it constitutes about 20% of the total lipid composition. It is essential for the optimal function of numerous enzymes that are involved in mitochondrial energy metabolism (Wikipedia). Cardiolipin biosynthesis occurs mainly in the mitochondria, but there also exists an alternative synthesis route for CDP-diacylglycerol that takes place in the endoplasmic reticulum. This second route may supplement this pathway. All membrane-localized enzymes are coloured dark green in the image. First, dihydroxyacetone phosphate (or glycerone phosphate) from glycolysis is used by the cytosolic enzyme glycerol-3-phosphate dehydrogenase [NAD(+)] to synthesize sn-glycerol 3-phosphate. Second, the mitochondrial outer membrane enzyme glycerol-3-phosphate acyltransferase esterifies an acyl-group to the sn-1 position of sn-glycerol 3-phosphate to form 1-acyl-sn-glycerol 3-phosphate (lysophosphatidic acid or LPA). Third, the enzyme 1-acyl-sn-glycerol-3-phosphate acyltransferase converts LPA into phosphatidic acid (PA or 1,2-diacyl-sn-glycerol 3-phosphate) by esterifying an acyl-group to the sn-2 position of the glycerol backbone. PA is then transferred to the inner mitochondrial membrane to continue cardiolipin synthesis. Fourth, magnesium-dependent phosphatidate cytidylyltransferase catalyzes the conversion of PA into CDP-diacylglycerol. Fifth, CDP-diacylglycerol--glycerol-3-phosphate 3-phosphatidyltransferase synthesizes phosphatidylglycerophosphate (PGP). Sixth, phosphatidylglycerophosphatase and protein-tyrosine phosphatase dephosphorylates PGP to form phosphatidylglycerol (PG). Last, cardiolipin synthase catalyzes the synthesis of cardiolipin by transferring a phosphatidyl group from a second CDP-diacylglycerol to PG. It requires a divalent metal cation cofactor.

Reactions among these elements
1. Dihydroxyacetone phosphate + NADH => Glycerol 3-phosphate + NAD; enzyme: Glycerol-3-phosphate dehydrogenase [NAD(+)], cytoplasmic (GPD1)

Proteins
Glycerol-3-phosphate dehydrogenase [NAD(+)], cytoplasmic (GPD1, P21695); 1-Acyl-sn-glycerol-3-phosphate acyltransferase epsilon (AGPAT5, Q9NUQ2); Phosphatidate cytidylyltransferase 2 (CDS2, O95674); CDP-diacylglycerol--glycerol-3-phosphate 3-phosphatidyltransferase, mitochondrial (PGS1, Q32NB8); Phosphatidylglycerophosphatase and protein-tyrosine phosphatase 1 (PTPMT1, Q8WUK0); Cardiolipin synthase (CRLS1, Q9UJA2); Glycerol-3-phosphate acyltransferase

Genes in the diagram
GPAM

Metabolites
CDP-DG(22:5(7Z,10Z,13Z,16Z,19Z)/16:0); Coenzyme A; Cytidine monophosphate; Cytidine triphosphate; Dihydroxyacetone phosphate; Eicosatrienoyl-CoA; Glycerol 3-phosphate; Hydrogen Ion; NAD; NADH; PG(16:0/16:0); Phosphate; Pyrophosphate; Stearidonoyl-CoA; Water

References
PMID 16678169, PMID 21173190, PMID 22409430, PMID 16460752, PMID 24549054, PMID 7772607, PMID 14702039, PMID 17974005